# Arginine and proline metabolism - Palleronia sp. THAF1
KEGG pathway maru00330
Organism: Palleronia sp. THAF1 (Prokaryotes > Bacteria > Alphaproteobacteria > Palleronia)
Derived from the reference map by orthology, which does not show that the pathway is active here.
Class: Metabolism > Amino acid metabolism

Proline biosynthesis, glutamate => proline (module M00015, complete in this genome):
1) L-Glutamate => L-Glutamyl 5-phosphate. ATP + L-Glutamate <=> ADP + L-Glutamyl 5-phosphate (R00239, EC 2.7.2.11). Catalysed by glutamate 5-kinase: proB (FIU81_07395).
2) L-Glutamyl 5-phosphate => L-Glutamate 5-semialdehyde. L-Glutamate 5-semialdehyde + Orthophosphate + NADP+ <=> L-Glutamyl 5-phosphate + NADPH + H+ (R03313, EC 1.2.1.41). Catalysed by glutamate-5-semialdehyde dehydrogenase: proA2 (FIU81_07390).
3) L-Glutamate 5-semialdehyde <=> (S)-1-Pyrroline-5-carboxylate. L-Glutamate 5-semialdehyde <=> (S)-1-Pyrroline-5-carboxylate + H2O (R03314). Non-enzymatic.
4) (S)-1-Pyrroline-5-carboxylate <=> L-Proline. L-Proline + NADP+ <=> (S)-1-Pyrroline-5-carboxylate + NADPH + H+ (R01251, EC 1.5.1.2). Catalysed by pyrroline-5-carboxylate reductase: proC (FIU81_01565).

Polyamine biosynthesis, arginine => ornithine => putrescine (module M00134, complete in this genome):
1) L-Arginine => L-Ornithine. L-Arginine + H2O <=> L-Ornithine + Urea (R00551, EC 3.5.3.1). Catalysed by arginase: arcA (FIU81_06905).
2) L-Ornithine => Putrescine. L-Ornithine <=> Putrescine + CO2 (R00670, EC 4.1.1.17). Catalysed by ornithine decarboxylase: ldc (FIU81_07875).

Proline degradation, proline => glutamate (module M00970, complete in this genome):
1) L-Proline => (S)-1-Pyrroline-5-carboxylate. L-Proline + Quinone <=> (S)-1-Pyrroline-5-carboxylate + Hydroquinone (R01253, EC 1.5.5.2). Catalysed by RHH-type transcriptional regulator, proline utilization regulon repressor / proline dehydrogenase / delta 1-pyrroline-5-carboxylate dehydrogenase: putA (FIU81_10125).
2) (S)-1-Pyrroline-5-carboxylate <=> L-Glutamate 5-semialdehyde. L-Glutamate 5-semialdehyde <=> (S)-1-Pyrroline-5-carboxylate + H2O (R03314). Non-enzymatic.
3) L-Glutamate 5-semialdehyde => L-Glutamate. L-Glutamate 5-semialdehyde + NADP+ + H2O <=> L-Glutamate + NADPH + H+ (R13148, EC 1.2.1.88). Catalysed by RHH-type transcriptional regulator, proline utilization regulon repressor / proline dehydrogenase / delta 1-pyrroline-5-carboxylate dehydrogenase: putA.

Polyamine biosynthesis, arginine => agmatine => putrescine => spermidine (module M00133, partly present):
1) L-Arginine => Agmatine. Reaction R00566. No gene is listed for this step.
2) Agmatine => Putrescine. Reaction R01157. No gene is listed for this step.
3) New starting compound: S-Adenosyl-L-methionine => S-Adenosylmethioninamine. S-Adenosyl-L-methionine + H+ <=> S-Adenosylmethioninamine + CO2 (R00178, EC 4.1.1.50). Catalysed by S-adenosylmethionine decarboxylase: speH (FIU81_07910).
4) S-Adenosylmethioninamine + Putrescine => Spermidine. S-Adenosylmethioninamine + Putrescine <=> 5'-Methylthioadenosine + Spermidine (R01920, EC 2.5.1.16). Catalysed by spermidine synthase: speE2 (FIU81_07920).

Further reactions:
  N4-Acetylaminobutanal => 4-Acetamidobutanoate. N4-Acetylaminobutanal + NAD+ + H2O <=> 4-Acetamidobutanoate + NADH + H+ (R05050, EC 1.2.1.3). Catalysed by aldehyde dehydrogenase (NAD+): aldA (FIU81_05120).
  (S)-1-Pyrroline-5-carboxylate <=> L-Proline. L-Proline + NAD+ <=> (S)-1-Pyrroline-5-carboxylate + NADH + H+ (R01248, EC 1.5.1.2). Catalysed by pyrroline-5-carboxylate reductase: proC.
  4-Aminobutyraldehyde => 4-Aminobutanoate. 4-Aminobutyraldehyde + NADP+ + H2O <=> 4-Aminobutanoate + NADPH + H+ (R01986, EC 1.2.1.3). Catalysed by aldehyde dehydrogenase (NAD+): aldA.
  4-Aminobutyraldehyde => 4-Aminobutanoate. 4-Aminobutyraldehyde + NAD+ + H2O <=> 4-Aminobutanoate + NADH + H+ (R02549, EC 1.2.1.3). Catalysed by aldehyde dehydrogenase (NAD+): aldA.
  Creatine => Urea + Sarcosine. Creatine + H2O <=> Sarcosine + Urea (R01566, EC 3.5.3.3). Catalysed by creatinase: FIU81_09290.
  L-Glutamate 5-semialdehyde => L-Glutamate. L-Glutamate 5-semialdehyde + NAD+ + H2O <=> L-Glutamate + NADH + H+ (R00245, EC 1.2.1.88). Catalysed by RHH-type transcriptional regulator, proline utilization regulon repressor / proline dehydrogenase / delta 1-pyrroline-5-carboxylate dehydrogenase: putA.
  (S)-1-Pyrroline-5-carboxylate => L-Glutamate. (S)-1-Pyrroline-5-carboxylate + NAD+ + 2 H2O <=> L-Glutamate + NADH + H+ (R00707, EC 1.2.1.88). Catalysed by RHH-type transcriptional regulator, proline utilization regulon repressor / proline dehydrogenase / delta 1-pyrroline-5-carboxylate dehydrogenase: putA.
  L-1-Pyrroline-3-hydroxy-5-carboxylate => Hydroxyproline. Hydroxyproline + NAD+ <=> L-1-Pyrroline-3-hydroxy-5-carboxylate + NADH + H+ (R03291, EC 1.5.1.2). Catalysed by pyrroline-5-carboxylate reductase: proC.
  L-1-Pyrroline-3-hydroxy-5-carboxylate => Hydroxyproline. Hydroxyproline + NADP+ <=> L-1-Pyrroline-3-hydroxy-5-carboxylate + NADPH + H+ (R03293, EC 1.5.1.2). Catalysed by pyrroline-5-carboxylate reductase: proC.
  L-4-Hydroxyglutamate semialdehyde => L-erythro-4-Hydroxyglutamate. L-erythro-4-Hydroxyglutamate + NADH + H+ <=> L-4-Hydroxyglutamate semialdehyde + NAD+ + H2O (R05051, EC 1.2.1.88). Catalysed by RHH-type transcriptional regulator, proline utilization regulon repressor / proline dehydrogenase / delta 1-pyrroline-5-carboxylate dehydrogenase: putA.
  L-erythro-4-Hydroxyglutamate => (4R)-4-Hydroxy-2-oxoglutarate. L-erythro-4-Hydroxyglutamate + 2-Oxoglutarate <=> (4R)-4-Hydroxy-2-oxoglutarate + L-Glutamate (R05052, EC 2.6.1.1). Catalysed by aspartate aminotransferase: FIU81_15925; aspartate aminotransferase: tyrB (FIU81_15345).
  L-erythro-4-Hydroxyglutamate => (4R)-4-Hydroxy-2-oxoglutarate. D-Aspartate + (4R)-4-Hydroxy-2-oxoglutarate <=> Oxaloacetate + L-erythro-4-Hydroxyglutamate (R05053, EC 2.6.1.21). Catalysed by D-alanine transaminase: dat (FIU81_15105).
  L-1-Pyrroline-3-hydroxy-5-carboxylate => L-erythro-4-Hydroxyglutamate. L-1-Pyrroline-3-hydroxy-5-carboxylate + NAD+ + 2 H2O <=> L-erythro-4-Hydroxyglutamate + NADH + H+ (R04444, EC 1.2.1.88). Catalysed by RHH-type transcriptional regulator, proline utilization regulon repressor / proline dehydrogenase / delta 1-pyrroline-5-carboxylate dehydrogenase: putA.
  L-1-Pyrroline-3-hydroxy-5-carboxylate => L-erythro-4-Hydroxyglutamate. L-1-Pyrroline-3-hydroxy-5-carboxylate + NADP+ + 2 H2O <=> L-erythro-4-Hydroxyglutamate + NADPH + H+ (R04445, EC 1.2.1.88). Catalysed by RHH-type transcriptional regulator, proline utilization regulon repressor / proline dehydrogenase / delta 1-pyrroline-5-carboxylate dehydrogenase: putA.
  L-Ornithine <=> L-Proline. L-Ornithine <=> L-Proline + Ammonia (R00671, EC 4.3.1.12). Catalysed by ornithine cyclodeaminase: rapL2 (FIU81_06900).
  Peptide => L-Proline. Peptide + H2O <=> L-Proline + Peptide (R00135, EC 3.4.11.5). Catalysed by proline iminopeptidase: pip (FIU81_16260).

Modules complete in this genome:
  Polyamine biosynthesis, arginine => ornithine => putrescine (M00134)
  Proline biosynthesis, glutamate => proline (M00015)
  Proline degradation, proline => glutamate (M00970)
